Path2Models BMID000000142518: genome-scale metabolic model of Gordonibacter pamelaeae 7-10-1-b
Generated automatically from KEGG and MetaCyc with the SuBliMinaL Toolbox for the Path2Models project (PMID 24180668). The file also holds 544 placeholder transport steps without genes, one for each metabolite, which are not listed.

The model has 393 reactions, 1031 metabolites and 216 genes. Metabolites by compartment: intracellular 500, extracellular 498, biomass 33.
The model assigns no subsystems; reactions are grouped by the KEGG pathway of their KEGG reaction, so a group may be only a fragment of its pathway. Arrows are two-way because the pipeline did not curate directions.

Subsystems (reactions, genes):
- Purine metabolism: 42, 24
- Pyrimidine metabolism: 23, 20
- Alanine, aspartate and glutamate metabolism: 22, 18
- Arginine and proline metabolism: 20, 14
- Porphyrin and chlorophyll metabolism: 20, 14
- Methane metabolism: 18, 20
- Pyruvate metabolism: 18, 19
- Citrate cycle (TCA cycle): 18, 13
- Aminoacyl-tRNA biosynthesis: 18, 17
- Glycolysis / Gluconeogenesis: 17, 16
- Phenylalanine, tyrosine and tryptophan biosynthesis: 15, 7
- Carbon fixation pathways in prokaryotes: 14, 22
- Nitrogen metabolism: 14, 10
- Valine, leucine and isoleucine biosynthesis: 14, 6
- Carbon fixation in photosynthetic organisms: 13, 9
- Reactions with no subsystem: 13, 20
- Glycine, serine and threonine metabolism: 13, 9
- Cysteine and methionine metabolism: 13, 9
- One carbon pool by folate: 12, 5
- Pentose phosphate pathway: 10, 7
- Amino sugar and nucleotide sugar metabolism: 10, 11
- Glyoxylate and dicarboxylate metabolism: 10, 12
- Fatty acid biosynthesis: 9, 4
- Lysine biosynthesis: 9, 9
- Pantothenate and CoA biosynthesis: 9, 6
- Thiamine metabolism: 8, 5
- Vitamin B6 metabolism: 8, 3
- Valine, leucine and isoleucine degradation: 7, 7
- Phenylalanine metabolism: 7, 7
- Folate biosynthesis: 7, 4
- Butanoate metabolism: 6, 7
- Selenocompound metabolism: 6, 5
- Glycerophospholipid metabolism: 6, 5
- Fructose and mannose metabolism: 5, 3
- Galactose metabolism: 5, 2
- Histidine metabolism: 5, 5
- Propanoate metabolism: 5, 8
- Biotin metabolism: 5, 3
- Terpenoid backbone biosynthesis: 5, 3
- Ubiquinone and other terpenoid-quinone biosynthesis: 4, 5
- D-Glutamine and D-glutamate metabolism: 4, 5
- Tyrosine metabolism: 4, 3
- Peptidoglycan biosynthesis: 4, 4
- Nicotinate and nicotinamide metabolism: 4, 2
- Starch and sucrose metabolism: 3, 3
- Cyanoamino acid metabolism: 3, 3
- Glucosinolate biosynthesis: 3, 1
- C5-Branched dibasic acid metabolism: 3, 3
- beta-Alanine metabolism: 3, 2
- Taurine and hypotaurine metabolism: 3, 3
- Glycerolipid metabolism: 3, 4
- Xylene degradation: 3, 1
- Riboflavin metabolism: 3, 1
- Pentose and glucuronate interconversions: 2, 2
- Sulfur metabolism: 2, 2
- Isoquinoline alkaloid biosynthesis: 2, 2
- Tropane, piperidine and pyridine alkaloid biosynthesis: 2, 2
- Styrene degradation: 2, 1
- Tryptophan metabolism: 2, 2
- Phosphonate and phosphinate metabolism: 2, 2
- D-Alanine metabolism: 2, 3
- Glutathione metabolism: 2, 2
- Chloroalkane and chloroalkene degradation: 2, 2
- Nitrotoluene degradation: 2, 8
- Ascorbate and aldarate metabolism: 1, 1
- Biosynthesis of unsaturated fatty acids: 1, 1
- Novobiocin biosynthesis: 1, 2
- Tetracycline biosynthesis: 1, 3
- Aflatoxin biosynthesis: 1, 3
- Chlorocyclohexane and chlorobenzene degradation: 1, 1
- Carotenoid biosynthesis: 1, 1
- Zeatin biosynthesis: 1, 1
- Biosynthesis of ansamycins: 1, 1
- Caprolactam degradation: 1, 1
- Toluene degradation: 1, 1
- Aminobenzoate degradation: 1, 1

Biomass reaction BIOMASS_REACTION: glycine + L-tyrosine zwitterion + L-aspartate(1-) + L-lysinium(1+) + L-threonine zwitterion + L-isoleucine zwitterion + L-leucine zwitterion + L-valine zwitterion + L-argininium(1+) + L-asparagine zwitterion + glutamate(1-) + L-glutamine zwitterion + L-proline + L-histidine zwitterion + L-alanine zwitterion + L-serine + L-cysteine zwitterion + L-methionine zwitterion + L-phenylalanine + L-tryptophan zwitterion + AMP + GMP(3-) + CMP + UMP(2-) + dAMP + dGMP(2-) + dCMP(2-) + dTMP + glycogen + ATP => ADP + phosphate + biomass